Pentose phosphate pathway in Mycobacterium tuberculosis H37Rv
Subsystem of EMBL GEMs Mycobacterium tuberculosis H37Rv, a genome-scale metabolic model of Mycobacterium tuberculosis H37Rv. It holds 8 reactions and 9 genes.
The model file names no subsystems; reactions are grouped by the subsystem or pathway that their identifiers have in BiGG, VMH, KEGG or MetaCyc, so a group may be only a fragment of its pathway.

- D-Glucose 6-phosphate + NADP+ ⇌ 6-phospho-D-glucono-1,5-lactone + H+ + NADPH in the cytosol. Glucose 6-phosphate dehydrogenase (EC 1.1.1.49), encoded by zwf2 or zwf1.
- 6-phospho-D-glucono-1,5-lactone + H2O → 6-Phospho-D-gluconate + H+ in the cytosol. 6-phosphogluconolactonase (EC 3.1.1.31), encoded by devB.
- 6-Phospho-D-gluconate + NADP+ → CO2 + NADPH + D-Ribulose 5-phosphate in the cytosol. Phosphogluconate dehydrogenase (EC 1.1.1.44), encoded by gnd2 or gnd1.
- D-Ribulose 5-phosphate ⇌ D-Xylulose 5-phosphate in the cytosol. Ribulose 5-phosphate 3-epimerase (EC 5.1.3.1), encoded by rpe.
- Alpha-D-Ribose 5-phosphate + D-Xylulose 5-phosphate ⇌ Glyceraldehyde 3-phosphate + Sedoheptulose 7-phosphate in the cytosol. Transketolase (EC 2.2.1.1), encoded by tkt.
- Glyceraldehyde 3-phosphate + Sedoheptulose 7-phosphate ⇌ D-Erythrose 4-phosphate + D-Fructose 6-phosphate in the cytosol. Transaldolase (EC 2.2.1.2), encoded by tal.
- D-Erythrose 4-phosphate + D-Xylulose 5-phosphate ⇌ D-Fructose 6-phosphate + Glyceraldehyde 3-phosphate in the cytosol. Transketolase (EC 2.2.1.1), encoded by tkt.
- Alpha-D-Ribose 5-phosphate ⇌ D-Ribulose 5-phosphate in the cytosol. Ribose-5-phosphate isomerase (EC 5.3.1.6), encoded by rpiB.

Genes: zwf2, zwf1, gnd2, gnd1, devB, rpe, rpiB, tal, tkt